C_symbiosum (DriesClose/Validation-PaRMMoSaHN): starch degradation I
Organism: an organism or community that the file does not name
9 reactions and 2 genes.

- H2O + Sucrose → D-Glucose + D-Fructose in the cytosol. sucrose glucohydrolase (EC 3.2.1.26, 3.2.1.48), encoded by NOEMGP_12705 or NOEMGP_15450.
- H2O + Amylotriose → Maltose + D-Glucose in the cytosol. Maltodextrin glucosidase (maltotriose) (EC 3.2.1.20), encoded by NOEMGP_12705.
- H2O + Maltose → 2 D-Glucose in the cytosol. maltose glucohydrolase (EC 3.2.1.20), encoded by NOEMGP_12705.
- 5 H2O + Dextrin → 6 D-Glucose in the cytosol. Maltodextrin glucosidase (dextrin) (EC 3.2.1.20), encoded by NOEMGP_12705.
- H2O + alpha-Maltose → 2 ALPHA-D-GLUCOSE in the cytosol. maltose glucohydrolase (EC 3.2.1.20), encoded by NOEMGP_12705.
- H2O + beta-Maltose → 2 ALPHA-D-GLUCOSE in the cytosol. maltose glucohydrolase (EC 3.2.1.20), encoded by NOEMGP_12705.
- H2O + Sucrose → D-Fructose + beta-D-Glucose in the cytosol. sucrose glucohydrolase (EC 3.2.1.20), encoded by NOEMGP_12705.
- H2O + Sucrose → D-Fructose + ALPHA-D-GLUCOSE in the cytosol. sucrose glucohydrolase (EC 3.2.1.20), encoded by NOEMGP_12705.
- 3 H2O + Maltodextrin → 4 D-Glucose in the cytosol. maltodextrin glucosidase (EC 3.2.1.20), encoded by NOEMGP_12705.

Genes: NOEMGP_12705, NOEMGP_15450